One subsystem of EMBL GEMs Corynebacterium accolens ATCC 49725, a genome-scale metabolic model of Corynebacterium accolens ATCC 49725: 3 reactions and 1 gene.
The model file names no subsystems; reactions are grouped by the subsystem or pathway that their identifiers have in BiGG, VMH, KEGG or MetaCyc, so a group may be only a fragment of its pathway.

1. 4 carboxy 2 hydroxymuconate 6 semialdehyde dehydrogenase, EC 1.2.1.60
   H2O + NAD+ + 2-Hydroxy-5-carboxymethylmuconate-Semialdehyde → 2 H+ + NADH + 5-Carboxymethyl-2-hydroxymuconate  (cytosol)

2. 5 carboxymethyl 2 hydroxymuconate delta isomerase, EC 5.3.3.10
   5-Carboxymethyl-2-hydroxymuconate → 5-Carboxy-2-oxohept-3-enedioate  (cytosol)

3. 2-hydroxyhepta-2,4-diene-1,7-dioate isomerase
   2-Hydroxyhepta-2-4-dienedioate ⇌ 2-Oxohept-3-ene-1,7-dioate  (cytosol)
   Genes: CACC_RS04260

Subsystem: Tyrosine metabolism